Pathway: Nucleotide metabolism - Mycoplasma putrefaciens Mput9231
KEGG pathway mput01232
Organism: Mycoplasma putrefaciens Mput9231 (Prokaryotes > Bacteria > Mycoplasmatota > Mycoplasma)
Derived from the reference map by orthology, which does not show that the pathway is active here.
Only part of this genome's gene assignments is listed here.
Class: Pathway map

Deoxyribonucleotide biosynthesis, ADP/GDP/CDP/UDP => dATP/dGTP/dCTP/dUTP (module M00053, partly present):
Step 1: ADP => dADP. dADP + Thioredoxin disulfide + H2O <=> Thioredoxin + ADP (R02017, EC 1.17.4.1). Catalysed by ribonucleoside-diphosphate reductase alpha chain: nrdE (MPUT9231_0580); ribonucleoside-diphosphate reductase beta chain: nrdF (MPUT9231_0600).
Step 2: dADP <=> dATP. Reaction R01137.
Step 3: New starting compound: GDP => dGDP. dGDP + Thioredoxin disulfide + H2O <=> GDP + Thioredoxin (R02019, EC 1.17.4.1). Catalysed by ribonucleoside-diphosphate reductase alpha chain: nrdE; ribonucleoside-diphosphate reductase beta chain: nrdF.
Step 4: dGDP <=> dGTP. Reaction R01857.
Step 5: New starting compound: CDP => dCDP. dCDP + Thioredoxin disulfide + H2O <=> Thioredoxin + CDP (R02024, EC 1.17.4.1). Catalysed by ribonucleoside-diphosphate reductase alpha chain: nrdE; ribonucleoside-diphosphate reductase beta chain: nrdF.
Step 6: dCDP <=> dCTP. Reaction R02326.
Step 7: New starting compound: UDP <=> dUDP. dUDP + Thioredoxin disulfide + H2O <=> Thioredoxin + UDP (R02018, EC 1.17.4.1). Catalysed by ribonucleoside-diphosphate reductase alpha chain: nrdE; ribonucleoside-diphosphate reductase beta chain: nrdF.
Step 8: dUDP <=> dUTP. Reaction R02331.

Adenine ribonucleotide biosynthesis, IMP => ADP,ATP (module M00049, partly present):
Step 1: IMP => N6-(1,2-Dicarboxyethyl)-AMP. GTP + IMP + L-Aspartate <=> GDP + Orthophosphate + N6-(1,2-Dicarboxyethyl)-AMP (R01135, EC 6.3.4.4). Catalysed by adenylosuccinate synthase: purA (MPUT9231_6740).
Step 2: N6-(1,2-Dicarboxyethyl)-AMP => AMP. N6-(1,2-Dicarboxyethyl)-AMP <=> Fumarate + AMP (R01083, EC 4.3.2.2). Catalysed by adenylosuccinate lyase: purB (MPUT9231_6730).
Step 3: AMP <=> ADP. ATP + AMP <=> 2 ADP (R00127, EC 2.7.4.3). Catalysed by adenylate kinase: adk (MPUT9231_5830).
Step 4: ADP <=> ATP. Reaction R00331.

Pyrimidine ribonucleotide biosynthesis, UMP => UDP/UTP,CDP/CTP (module M00052, partly present):
Step 1: UMP <=> UDP. ATP + UMP <=> ADP + UDP (R00158, EC 2.7.4.22). Catalysed by uridylate kinase: pyrH (MPUT9231_4550).
Step 2: UDP <=> UTP. Reaction R00156.
Step 3: UTP => CTP. ATP + UTP + Ammonia <=> ADP + Orthophosphate + CTP (R00571, EC 6.3.4.2). Catalysed by CTP synthase: pyrG (MPUT9231_0400). Alternatively: ATP + UTP + L-Glutamine + H2O <=> ADP + Orthophosphate + CTP + L-Glutamate (R00573, EC 6.3.4.2). Catalysed by CTP synthase: pyrG.
Step 4: CTP <=> CDP. Reaction R00570.

Further reactions:
  dTMP => dTDP. ATP + dTMP <=> ADP + dTDP (R02094, EC 2.7.4.9). Catalysed by dTMP kinase: tmk (MPUT9231_0100).
  Inosine <=> Hypoxanthine. Inosine + Orthophosphate <=> Hypoxanthine + alpha-D-Ribose 1-phosphate (R01863, EC 2.4.2.1). Catalysed by purine-nucleoside phosphorylase: deoD (MPUT9231_6220).
  GMP <=> GDP. ATP + GMP <=> ADP + GDP (R00332, EC 2.7.4.8). Catalysed by guanylate kinase: gmk (MPUT9231_5350).
  Guanosine <=> Guanine. Guanosine + Orthophosphate <=> Guanine + alpha-D-Ribose 1-phosphate (R02147, EC 2.4.2.1). Catalysed by purine-nucleoside phosphorylase: deoD.
  Adenine <=> AMP. AMP + Diphosphate <=> Adenine + 5-Phospho-alpha-D-ribose 1-diphosphate (R00190, EC 2.4.2.7). Catalysed by adenine phosphoribosyltransferase: apt (MPUT9231_4010).
  Hypoxanthine => IMP. IMP + Diphosphate <=> Hypoxanthine + 5-Phospho-alpha-D-ribose 1-diphosphate (R01132, EC 2.4.2.8). Catalysed by hypoxanthine phosphoribosyltransferase: hpt-2 (MPUT9231_1480), hpt-1 (MPUT9231_1490).
  Deoxyguanosine <=> Guanine. Deoxyguanosine + Orthophosphate <=> Guanine + 2-Deoxy-D-ribose 1-phosphate (R01969, EC 2.4.2.1). Catalysed by purine-nucleoside phosphorylase: deoD.
  Guanine => GMP. GMP + Diphosphate <=> Guanine + 5-Phospho-alpha-D-ribose 1-diphosphate (R01229, EC 2.4.2.8). Catalysed by hypoxanthine phosphoribosyltransferase: hpt-2, hpt-1.
  dGMP <=> dGDP. ATP + dGMP <=> ADP + dGDP (R02090, EC 2.7.4.8). Catalysed by guanylate kinase: gmk.
  Uracil => UMP. UMP + Diphosphate <=> Uracil + 5-Phospho-alpha-D-ribose 1-diphosphate (R00966, EC 2.4.2.9). Catalysed by uracil phosphoribosyltransferase: upp (MPUT9231_6690).
  Uridine => UMP. ATP + Uridine <=> ADP + UMP (R00964, EC 2.7.1.48). Catalysed by uridine kinase: udk (MPUT9231_3770).
  Uridine => UMP. GTP + Uridine <=> GDP + UMP (R00968, EC 2.7.1.48). Catalysed by uridine kinase: udk.
  Uridine <=> Uracil. Uridine + Orthophosphate <=> Uracil + alpha-D-Ribose 1-phosphate (R01876, EC 2.4.2.2). Catalysed by pyrimidine-nucleoside phosphorylase: deoA-1 (MPUT9231_5670), deoA-2 (MPUT9231_6210).
  Cytidine => CMP. ATP + Cytidine <=> ADP + CMP (R00513, EC 2.7.1.48). Catalysed by uridine kinase: udk.
  CMP <=> CDP. ATP + CMP <=> ADP + CDP (R00512, EC 2.7.4.25). Catalysed by CMP/dCMP kinase: cmk (MPUT9231_2490).
  Cytidine => CMP. GTP + Cytidine <=> GDP + CMP (R00517, EC 2.7.1.48). Catalysed by uridine kinase: udk.
  Cytidine => Uridine. Cytidine + H2O <=> Uridine + Ammonia (R01878, EC 3.5.4.5). Catalysed by cytidine deaminase: cdd (MPUT9231_5840).
  Cytidine <=> Cytosine. Cytidine + Orthophosphate <=> Cytosine + alpha-D-Ribose 1-phosphate (R02296, EC 2.4.2.2). Catalysed by pyrimidine-nucleoside phosphorylase: deoA-1, deoA-2.
  dCMP => dUMP. dCMP + H2O <=> dUMP + Ammonia (R01663, EC 3.5.4.12). Catalysed by dCMP deaminase: dctD (MPUT9231_3590).
  dUMP => dUDP. ATP + dUMP <=> ADP + dUDP (R02098, EC 2.7.4.9). Catalysed by dTMP kinase: tmk.
  Deoxyuridine => dUMP. ATP + Deoxyuridine <=> ADP + dUMP (R02099, EC 2.7.1.21). Catalysed by thymidine kinase: tdk (MPUT9231_0450).
  Deoxycytidine => dCMP. ATP + Deoxycytidine <=> ADP + dCMP (R01666, EC 2.7.1.74). Catalysed by deoxyadenosine/deoxycytidine kinase: MPUT9231_3820.
  dCMP <=> dCDP. ATP + dCMP <=> ADP + dCDP (R01665, EC 2.7.4.25). Catalysed by CMP/dCMP kinase: cmk.
  Deoxycytidine => Deoxyuridine. Deoxycytidine + H2O <=> Deoxyuridine + Ammonia (R02485, EC 3.5.4.5). Catalysed by cytidine deaminase: cdd.
  Thymidine => dTMP. ATP + Thymidine <=> ADP + dTMP (R01567, EC 2.7.1.21). Catalysed by thymidine kinase: tdk.
  Thymidine <=> Thymine. Thymidine + Orthophosphate <=> Thymine + 2-Deoxy-D-ribose 1-phosphate (R01570, EC 2.4.2.2). Catalysed by pyrimidine-nucleoside phosphorylase: deoA-1, deoA-2.
  Adenosine <=> Adenine. Adenosine + Orthophosphate <=> Adenine + alpha-D-Ribose 1-phosphate (R01561, EC 2.4.2.1). Catalysed by purine-nucleoside phosphorylase: deoD.
  Xanthine => Xanthosine 5'-phosphate. Xanthosine 5'-phosphate + Diphosphate <=> Xanthine + 5-Phospho-alpha-D-ribose 1-diphosphate (R02142, EC 2.4.2.8). Catalysed by hypoxanthine phosphoribosyltransferase: hpt-2, hpt-1.
  Xanthosine <=> Xanthine. Xanthosine + Orthophosphate <=> Xanthine + alpha-D-Ribose 1-phosphate (R02297, EC 2.4.2.1). Catalysed by purine-nucleoside phosphorylase: deoD.
  Deoxyinosine <=> Hypoxanthine. Deoxyinosine + Orthophosphate <=> Hypoxanthine + 2-Deoxy-D-ribose 1-phosphate (R02748, EC 2.4.2.1). Catalysed by purine-nucleoside phosphorylase: deoD.
  dAMP <=> dADP. ATP + dAMP <=> ADP + dADP (R01547, EC 2.7.4.3). Catalysed by adenylate kinase: adk.
  Deoxyadenosine => dAMP. ATP + Deoxyadenosine <=> ADP + dAMP (R02089, EC 2.7.1.76). Catalysed by deoxyadenosine/deoxycytidine kinase: MPUT9231_3820.
  Deoxyadenosine <=> Adenine. Deoxyadenosine + Orthophosphate <=> Adenine + 2-Deoxy-D-ribose 1-phosphate (R02557, EC 2.4.2.1). Catalysed by purine-nucleoside phosphorylase: deoD.
